ecModel_batch (SysBioChalmers/EnzymeConstrained_humanModels): Propanoate metabolism
Organism: Homo sapiens
55 reactions and 31 genes.

1. (No1)
   ATP [cytosol] + CoA [cytosol] + propanoate [cytosol] + 1.917e-06 prot_Q9NR19 [extracellular] -> AMP [cytosol] + PPi [cytosol] + propanoyl-CoA [cytosol]
   Genes: ACSS2

2. (No1)
   AMP [cytosol] + H+ [cytosol] + propanoyl-CoA [cytosol] + 2.9551e-08 prot_Q9NR19 [extracellular] -> CoA [cytosol] + propinol adenylate [cytosol]
   Genes: ACSS2

3. (reversible) (No1)
   CoA [cytosol] + propinol adenylate [cytosol] + 1.917e-06 prot_Q9NR19 [extracellular] -> AMP [cytosol] + H+ [cytosol] + propanoyl-CoA [cytosol]
   Genes: ACSS2

4. (No1)
   2-oxobutyrate [mitochondria] + CoA [mitochondria] + NAD+ [mitochondria] + 4.8393e-07 prot_P09622 [extracellular] + 4.8393e-07 prot_P11182 [extracellular] + 4.8393e-07 prot_P12694 [extracellular] + 4.8393e-07 prot_P21953 [extracellular] -> CO2 [mitochondria] + NADH [mitochondria] + propanoyl-CoA [mitochondria]
   Genes: BCKDHB and DLD and DBT and BCKDHA

5. (arm)
   FAD + propanoyl-CoA -> pmet_HMR_3212  (mitochondria)
   Genes: ACAD10 or ACADM or ACADS or ACAD8 or ACAD9 or ACADSB or ACAD11

6. (No1)
   pmet_HMR_3212 [mitochondria] + 2.8637e-08 prot_Q6JQN1 [extracellular] -> acrylyl-CoA [mitochondria] + FADH2 [mitochondria]
   Genes: ACAD10

7. (No2)
   pmet_HMR_3212 [mitochondria] + 1.4468e-05 prot_P11310 [extracellular] -> acrylyl-CoA [mitochondria] + FADH2 [mitochondria]
   Genes: ACADM

8. (No3)
   pmet_HMR_3212 [mitochondria] + 6.825e-06 prot_P16219 [extracellular] -> acrylyl-CoA [mitochondria] + FADH2 [mitochondria]
   Genes: ACADS

9. (No4)
   pmet_HMR_3212 [mitochondria] + 2.8637e-08 prot_Q9UKU7 [extracellular] -> acrylyl-CoA [mitochondria] + FADH2 [mitochondria]
   Genes: ACAD8

10. (No5)
   pmet_HMR_3212 [mitochondria] + 2.8637e-08 prot_Q9H845 [extracellular] -> acrylyl-CoA [mitochondria] + FADH2 [mitochondria]
   Genes: ACAD9

11. (No6)
   pmet_HMR_3212 [mitochondria] + 6.825e-06 prot_P45954 [extracellular] -> acrylyl-CoA [mitochondria] + FADH2 [mitochondria]
   Genes: ACADSB

12. (No7)
   pmet_HMR_3212 [mitochondria] + 2.8637e-08 prot_Q709F0 [extracellular] -> acrylyl-CoA [mitochondria] + FADH2 [mitochondria]
   Genes: ACAD11

13. (No1)
   AMP [mitochondria] + PPi [mitochondria] + propanoyl-CoA [mitochondria] + 2.9551e-08 prot_Q9NR19 [extracellular] -> ATP [mitochondria] + CoA [mitochondria] + propanoate [mitochondria]
   Genes: ACSS2

14. (No1)
   ATP [mitochondria] + H+ [mitochondria] + propanoate [mitochondria] + 2.7612e-06 prot_Q9NR19 [extracellular] -> PPi [mitochondria] + propinol adenylate [mitochondria]
   Genes: ACSS2

15. (reversible) (No1)
   PPi [mitochondria] + propinol adenylate [mitochondria] + 2.9551e-08 prot_Q9NR19 [extracellular] -> ATP [mitochondria] + H+ [mitochondria] + propanoate [mitochondria]
   Genes: ACSS2

16. (reversible) (No1)
   ATP [mitochondria] + CoA [mitochondria] + propanoate [mitochondria] + 1.917e-06 prot_Q9NR19 [extracellular] -> AMP [mitochondria] + PPi [mitochondria] + propanoyl-CoA [mitochondria]
   Genes: ACSS2

17. Formation of 2-Methyl-3-Oxo-Valeryl Coa (No1)
   2 propanoyl-CoA [mitochondria] + 3.0864e-07 prot_P24752 [extracellular] -> CoA [mitochondria] + 2-Methyl-3-Oxo-Valeryl Coenzyme A [mitochondria]
   Genes: ACAT1

18. Formation of 2-Methyl-3-Oxo-Valeryl Coa (reversible) (No1)
   CoA [mitochondria] + 2-Methyl-3-Oxo-Valeryl Coenzyme A [mitochondria] + 9.4162e-06 prot_P24752 [extracellular] -> 2 propanoyl-CoA [mitochondria]
   Genes: ACAT1

19. (No1)
   H+ [cytosol] + malonyl-CoA [cytosol] + 2.0576e-06 prot_O95822 [extracellular] -> acetyl-CoA [cytosol] + CO2 [cytosol]
   Genes: MLYCD

20. (No1)
   H+ [mitochondria] + malonyl-CoA [mitochondria] + 2.0576e-06 prot_O95822 [extracellular] -> acetyl-CoA [mitochondria] + CO2 [mitochondria]
   Genes: MLYCD

21. (No1)
   ATP [cytosol] + H+ [cytosol] + propanoate [cytosol] + 2.7612e-06 prot_Q9NR19 [extracellular] -> PPi [cytosol] + propinol adenylate [cytosol]
   Genes: ACSS2

22. Acetate Coenzyme A Ligase (ADP-Forming) (No1)
   ATP [cytosol] + CoA [cytosol] + propanoate [cytosol] + 1.917e-06 prot_Q9NR19 [extracellular] -> ADP [cytosol] + Pi [cytosol] + propanoyl-CoA [cytosol]
   Genes: ACSS2

23. (No1)
   3-oxopropanoate [mitochondria] + CoA [mitochondria] + NAD+ [mitochondria] + 2.2046e-05 prot_Q02252 [extracellular] -> acetyl-CoA [mitochondria] + CO2 [mitochondria] + NADH [mitochondria]
   Genes: ALDH6A1

24. (No1)
   hydracrylate [mitochondria] + NAD+ [mitochondria] + 7.8006e-07 prot_Q15392 [extracellular] -> 3-oxopropanoate [mitochondria] + H+ [mitochondria] + NADH [mitochondria]
   Genes: DHCR24

25. (No1)
   3-hydroxypropionyl-CoA [mitochondria] + H2O [mitochondria] + 9.838e-07 prot_Q6NVY1 [extracellular] -> CoA [mitochondria] + H+ [mitochondria] + hydracrylate [mitochondria]
   Genes: HIBCH

26. (arm)
   3-hydroxypropionyl-CoA + NADP+ -> pmet_HMR_9804  (mitochondria)
   Genes: HSD3B7 or HTATIP2 or RDH10 or CBR4 or CTBP1 or RDH13 or BDH2 or HSD11B1L or WWOX or ADH5 or AKR1B10 or HSD17B11 or HSD17B8 or RDH14

27. (No1)
   pmet_HMR_9804 [mitochondria] + 0.0015753 prot_Q9H2F3 [extracellular] -> H+ [mitochondria] + NADPH [mitochondria] + 3-oxopropionyl-CoA [mitochondria]
   Genes: HSD3B7

28. (reversible) (arm)
   H+ + NADPH + 3-oxopropionyl-CoA -> pmet_HMR_9804_REV  (mitochondria)
   Genes: HSD3B7 or HTATIP2 or RDH10 or CBR4 or CTBP1 or RDH13 or BDH2 or HSD11B1L or WWOX or ADH5 or AKR1B10 or HSD17B11 or HSD17B8 or RDH14

29. (reversible) (No1)
   0.0015753 prot_Q9H2F3 [extracellular] + pmet_HMR_9804_REV [mitochondria] -> 3-hydroxypropionyl-CoA [mitochondria] + NADP+ [mitochondria]
   Genes: HSD3B7

30. (reversible) (No2)
   1.5518e-06 prot_Q9BUP3 [extracellular] + pmet_HMR_9804_REV [mitochondria] -> 3-hydroxypropionyl-CoA [mitochondria] + NADP+ [mitochondria]
   Genes: HTATIP2

31. (reversible) (No3)
   0.50505 prot_Q8IZV5 [extracellular] + pmet_HMR_9804_REV [mitochondria] -> 3-hydroxypropionyl-CoA [mitochondria] + NADP+ [mitochondria]
   Genes: RDH10

32. (reversible) (No4)
   1.5518e-06 prot_Q8N4T8 [extracellular] + pmet_HMR_9804_REV [mitochondria] -> 3-hydroxypropionyl-CoA [mitochondria] + NADP+ [mitochondria]
   Genes: CBR4

33. (reversible) (No5)
   1.5518e-06 prot_Q13363 [extracellular] + pmet_HMR_9804_REV [mitochondria] -> 3-hydroxypropionyl-CoA [mitochondria] + NADP+ [mitochondria]
   Genes: CTBP1

34. (reversible) (No6)
   1.5518e-06 prot_Q8NBN7 [extracellular] + pmet_HMR_9804_REV [mitochondria] -> 3-hydroxypropionyl-CoA [mitochondria] + NADP+ [mitochondria]
   Genes: RDH13

35. (reversible) (No7)
   0.00054825 prot_Q9BUT1 [extracellular] + pmet_HMR_9804_REV [mitochondria] -> 3-hydroxypropionyl-CoA [mitochondria] + NADP+ [mitochondria]
   Genes: BDH2

36. (reversible) (No8)
   1.5518e-06 prot_Q7Z5J1 [extracellular] + pmet_HMR_9804_REV [mitochondria] -> 3-hydroxypropionyl-CoA [mitochondria] + NADP+ [mitochondria]
   Genes: HSD11B1L

37. (reversible) (No9)
   1.5518e-06 prot_Q9NZC7 [extracellular] + pmet_HMR_9804_REV [mitochondria] -> 3-hydroxypropionyl-CoA [mitochondria] + NADP+ [mitochondria]
   Genes: WWOX

38. (reversible) (No10)
   5.7774e-08 prot_P11766 [extracellular] + pmet_HMR_9804_REV [mitochondria] -> 3-hydroxypropionyl-CoA [mitochondria] + NADP+ [mitochondria]
   Genes: ADH5

39. (reversible) (No11)
   1.5518e-06 prot_O60218 [extracellular] + pmet_HMR_9804_REV [mitochondria] -> 3-hydroxypropionyl-CoA [mitochondria] + NADP+ [mitochondria]
   Genes: AKR1B10

40. (reversible) (No12)
   4.7893e-05 prot_Q8NBQ5 [extracellular] + pmet_HMR_9804_REV [mitochondria] -> 3-hydroxypropionyl-CoA [mitochondria] + NADP+ [mitochondria]
   Genes: HSD17B11

41. (reversible) (No13)
   4.7893e-05 prot_Q92506 [extracellular] + pmet_HMR_9804_REV [mitochondria] -> 3-hydroxypropionyl-CoA [mitochondria] + NADP+ [mitochondria]
   Genes: HSD17B8

42. (reversible) (No14)
   1.5518e-06 prot_Q9HBH5 [extracellular] + pmet_HMR_9804_REV [mitochondria] -> 3-hydroxypropionyl-CoA [mitochondria] + NADP+ [mitochondria]
   Genes: RDH14

43. (No2)
   pmet_HMR_9804 [mitochondria] + 1.1067e-06 prot_Q9BUP3 [extracellular] -> H+ [mitochondria] + NADPH [mitochondria] + 3-oxopropionyl-CoA [mitochondria]
   Genes: HTATIP2

44. (No3)
   pmet_HMR_9804 [mitochondria] + 0.15432 prot_Q8IZV5 [extracellular] -> H+ [mitochondria] + NADPH [mitochondria] + 3-oxopropionyl-CoA [mitochondria]
   Genes: RDH10

45. (No4)
   pmet_HMR_9804 [mitochondria] + 1.1067e-06 prot_Q8N4T8 [extracellular] -> H+ [mitochondria] + NADPH [mitochondria] + 3-oxopropionyl-CoA [mitochondria]
   Genes: CBR4

46. (No5)
   pmet_HMR_9804 [mitochondria] + 1.1067e-06 prot_Q13363 [extracellular] -> H+ [mitochondria] + NADPH [mitochondria] + 3-oxopropionyl-CoA [mitochondria]
   Genes: CTBP1

47. (No6)
   pmet_HMR_9804 [mitochondria] + 1.1067e-06 prot_Q8NBN7 [extracellular] -> H+ [mitochondria] + NADPH [mitochondria] + 3-oxopropionyl-CoA [mitochondria]
   Genes: RDH13

48. (No7)
   pmet_HMR_9804 [mitochondria] + 0.00054825 prot_Q9BUT1 [extracellular] -> H+ [mitochondria] + NADPH [mitochondria] + 3-oxopropionyl-CoA [mitochondria]
   Genes: BDH2

49. (No8)
   pmet_HMR_9804 [mitochondria] + 1.1067e-06 prot_Q7Z5J1 [extracellular] -> H+ [mitochondria] + NADPH [mitochondria] + 3-oxopropionyl-CoA [mitochondria]
   Genes: HSD11B1L

50. (No9)
   pmet_HMR_9804 [mitochondria] + 1.1067e-06 prot_Q9NZC7 [extracellular] -> H+ [mitochondria] + NADPH [mitochondria] + 3-oxopropionyl-CoA [mitochondria]
   Genes: WWOX

51. (No10)
   9.812e-07 prot_P11766 [extracellular] + pmet_HMR_9804 [mitochondria] -> H+ [mitochondria] + NADPH [mitochondria] + 3-oxopropionyl-CoA [mitochondria]
   Genes: ADH5

52. (No11)
   1.1067e-06 prot_O60218 [extracellular] + pmet_HMR_9804 [mitochondria] -> H+ [mitochondria] + NADPH [mitochondria] + 3-oxopropionyl-CoA [mitochondria]
   Genes: AKR1B10

53. (No12)
   pmet_HMR_9804 [mitochondria] + 4.7893e-05 prot_Q8NBQ5 [extracellular] -> H+ [mitochondria] + NADPH [mitochondria] + 3-oxopropionyl-CoA [mitochondria]
   Genes: HSD17B11

54. (No13)
   pmet_HMR_9804 [mitochondria] + 4.7893e-05 prot_Q92506 [extracellular] -> H+ [mitochondria] + NADPH [mitochondria] + 3-oxopropionyl-CoA [mitochondria]
   Genes: HSD17B8

55. (No14)
   pmet_HMR_9804 [mitochondria] + 1.1067e-06 prot_Q9HBH5 [extracellular] -> H+ [mitochondria] + NADPH [mitochondria] + 3-oxopropionyl-CoA [mitochondria]
   Genes: RDH14